One subsystem of filtered-Reactions.tbl (DriesClose/Validation-PaRMMoSaHN), a genome-scale metabolic model of an organism or community that the file does not name: 7 reactions and 4 genes.

- 2-Oxoglutarate + L-Aspartate <=> L-Glutamate + Oxaloacetate in the cytosol. L-Aspartate:2-oxoglutarate aminotransferase (EC 2.6.1.1), encoded by NOEMGP_12130 or NOEMGP_22015.
- 2-Oxoglutarate + L-Phenylalanine <=> L-Glutamate + Phenylpyruvate in the cytosol. L-Phenylalanine:2-oxoglutarate aminotransferase (EC 2.6.1.1, 2.6.1.57, 2.6.1.27), encoded by NOEMGP_12130 or NOEMGP_18415 or NOEMGP_22015.
- 2-Oxoglutarate + L-Tyrosine <=> L-Glutamate + p-hydroxyphenylpyruvate in the cytosol. L-Tyrosine:2-oxoglutarate aminotransferase (EC 2.6.1.1), encoded by NOEMGP_12130 or NOEMGP_18415 or NOEMGP_22015.
- 2-Oxoglutarate + L-Cysteine <=> L-Glutamate + Mercaptopyruvate in the cytosol. L-Cysteine:2-oxoglutarate aminotransferase (EC 2.6.1.1), encoded by NOEMGP_12130 or NOEMGP_22015.
- 2-Oxoglutarate + L-Cysteate <=> L-Glutamate + 3-Sulfopyruvate in the cytosol. L-Cysteate:2-oxoglutarate aminotransferase (EC 2.6.1.1), encoded by NOEMGP_12130 or NOEMGP_22015.
- 2-Oxoglutarate + 3-Sulfinoalanine <=> L-Glutamate + 3-Sulfinopyruvate in the cytosol. 3-Sulfino-L-alanine:2-oxoglutarate aminotransferase (EC 2.6.1.1), encoded by NOEMGP_12130 or NOEMGP_22015.
- 2-Oxoglutarate + (2S,4R)-2-amino-4-hydroxypentanedioate <=> L-Glutamate + (2R)-2-hydroxy-4-oxopentanedioate in the cytosol. L-erythro-4-Hydroxyglutamate:2-oxoglutarate aminotransferase (EC 2.6.1.1), encoded by NOEMGP_10650 or NOEMGP_12130 or NOEMGP_22015.

Genes: NOEMGP_12130, NOEMGP_22015, NOEMGP_18415, NOEMGP_10650

Subsystem: L-aspartate biosynthesis